One subsystem of blankName (saracardoso/Metabolic_Models), a genome-scale metabolic model of Homo sapiens: 4034 reactions and 586 genes (part 18 of 20).

reaction | equation | compartment | EC | gene rule | PMID
MAR06355 | adenosine [extracellular] + 2 Na+ [extracellular] => adenosine [cytosol] + 2 Na+ [cytosol] | several | - | SLC28A3 | 12856181 Closed in the default model.
MAR05031 | adenosine [cytosol] <=> adenosine [mitochondria] | several | - | SLC29A1 | 12838422, 12006583, 14747464, 16595656, 17187757, 17279066, 7479738
MAR07714 | adenosine [cytosol] => adenosine [lysosome] | several | - | SLC29A3 | - Closed in the default model.
Adenosine Transport Cnt3 | adenosine [extracellular] + H+ [extracellular] => adenosine [cytosol] + H+ [cytosol] | several | - | SLC29A4 or SLC28A3 | - Closed in the default model.
MAR05042 | inosine [cytosol] => inosine [extracellular] | several | - | SLC29A1 or SLC29A2 | 12838422, 12006583, 14747464, 16595656, 17187757, 17279066, 7479738 Closed in the default model.
MAR06353 | inosine [extracellular] + Na+ [extracellular] => inosine [cytosol] + Na+ [cytosol] | several | - | SLC28A2 or SLC28A3 | 12856181, 10772724 Closed in the default model.
MAR06357 | inosine [extracellular] + 2 Na+ [extracellular] => inosine [cytosol] + 2 Na+ [cytosol] | several | - | SLC28A3 | 12856181 Closed in the default model.
Inosine Transport in via Proton Symport, Reversible | H+ [extracellular] + inosine [extracellular] => H+ [cytosol] + inosine [cytosol] | several | - | SLC28A3 | - Closed in the default model.
MAR04861 | inositol [cytosol] => inositol [extracellular] | several | - | SLC2A13 | 10785372, 1313850, 1992775, 3085711, 7822436, 8240303 Closed in the default model.
MAR08911 | inositol [extracellular] + Na+ [extracellular] => inositol [cytosol] + Na+ [cytosol] | several | - | SLC5A3 | -
MAR04860 | inositol [cytosol] => inositol [endoplasmic reticulum] | several | - | - | 10785372, 1313850, 1992775, 3085711, 7822436, 8240303 Closed in the default model.
MAR08912 | inositol [extracellular] + 2 Na+ [extracellular] => inositol [cytosol] + 2 Na+ [cytosol] | several | - | SLC5A11 or SLC5A3 | - Closed in the default model.
MAR09611 | H+ [extracellular] + inositol [extracellular] => H+ [cytosol] + inositol [cytosol] | several | - | SLC2A13 | - Closed in the default model.
MAR04958 | ribose [cytosol] <=> ribose [extracellular] | several | - | - | 15234337
Ribose Transport in via Proton Symporter | H+ [extracellular] + ribose [extracellular] => H+ [cytosol] + ribose [cytosol] | several | - | - | 15234337 Closed in the default model.
MAR04983 | Na+ [extracellular] + thymidine [extracellular] => Na+ [cytosol] + thymidine [cytosol] | several | - | SLC28A1 | 12856181, 10772724 Closed in the default model.
MAR05034 | thymidine [cytosol] <=> thymidine [extracellular] | several | - | SLC29A1 or SLC29A2 | 12838422, 12006583, 14747464, 16595656, 17187757, 17279066, 7479738
MAR06356 | 2 Na+ [extracellular] + thymidine [extracellular] => 2 Na+ [cytosol] + thymidine [cytosol] | several | - | SLC28A3 | 12856181 Closed in the default model.
MAR05033 | thymidine [cytosol] <=> thymidine [mitochondria] | several | - | SLC29A1 | 12838422, 12006583, 14747464, 16595656, 17187757, 17279066, 7479738
MAR07726 | thymidine [cytosol] => thymidine [lysosome] | several | - | SLC29A3 | - Closed in the default model.
Thymidine Transport in via Proton Symport Reversible | H+ [extracellular] + thymidine [extracellular] => H+ [cytosol] + thymidine [cytosol] | several | - | SLC28A3 | - Closed in the default model.
MAR04989 | nicotinate [cytosol] <=> nicotinate [extracellular] | several | - | - | 17928533
Transport of Nicotinate | H+ [extracellular] + nicotinate [extracellular] => H+ [cytosol] + nicotinate [cytosol] | several | - | SLC22A13 | 18411268, 15728713 Closed in the default model.
Nicotinate Transport by Smct1 | Na+ [extracellular] + nicotinate [extracellular] => Na+ [cytosol] + nicotinate [cytosol] | several | - | SLC5A8 | - Closed in the default model.
MAR04992 | creatine [cytosol] <=> creatine [extracellular] | several | - | SLC6A8 | 11165387, 12110547, 12145274, 15918910, 3896131, 9386672
MAR08429 | creatine [extracellular] + 2 Na+ [extracellular] => creatine [cytosol] + 2 Na+ [cytosol] | several | - | SLC6A8 | - Closed in the default model.
MAR08428 | creatine [cytosol] => creatine [mitochondria] | several | - | - | - Closed in the default model.
MAR05003 | cytidine [cytosol] <=> cytidine [extracellular] | several | - | SLC29A1 or SLC29A2 | 12838422, 12006583, 14747464, 16595656, 17187757, 17279066, 7479738
MAR05038 | cytidine [extracellular] + Na+ [extracellular] => cytidine [cytosol] + Na+ [cytosol] | several | - | SLC28A1 | 12856181, 10772724 Closed in the default model.
MAR07723 | cytidine [cytosol] <=> cytidine [mitochondria] | several | - | SLC29A1 | -
MAR08447 | cytidine [cytosol] => cytidine [nucleus] | several | - | - | - Closed in the default model.
MAR07722 | cytidine [cytosol] => cytidine [lysosome] | several | - | SLC29A3 | - Closed in the default model.
MAR06361 | cytidine [extracellular] + 2 Na+ [extracellular] => cytidine [cytosol] + 2 Na+ [cytosol] | several | - | SLC28A3 | 12856181 Closed in the default model.
Cytidine Transport in via Proton Symport, Reversible | cytidine [extracellular] + H+ [extracellular] => cytidine [cytosol] + H+ [cytosol] | several | - | SLC28A3 | - Closed in the default model.
MAR05008 | deoxyuridine [cytosol] <=> deoxyuridine [extracellular] | several | - | SLC29A1 or SLC29A2 | 12838422, 12006583, 14747464, 16595656, 17187757, 17279066, 7479738
MAR06352 | deoxyuridine [extracellular] + Na+ [extracellular] => deoxyuridine [cytosol] + Na+ [cytosol] | several | - | SLC28A2 or SLC28A1 or SLC28A3 | 12856181, 10772724 Closed in the default model.
MAR08868 | deoxyuridine [cytosol] => deoxyuridine [nucleus] | several | - | - | - Closed in the default model.
MAR06362 | deoxyuridine [extracellular] + 2 Na+ [extracellular] => deoxyuridine [cytosol] + 2 Na+ [cytosol] | several | - | SLC28A3 | 12856181 Closed in the default model.
MAR05013 | spermine [cytosol] <=> spermine [extracellular] | several | - | SLC22A1 | 1526979
Spermine Transport via Proton Antiport | H+ [cytosol] + spermine [extracellular] => H+ [extracellular] + spermine [cytosol] | several | - | - | 21749716 Closed in the default model.
MAR05021 | ascorbate [extracellular] + Na+ [extracellular] => ascorbate [cytosol] + Na+ [cytosol] | several | - | SLC23A2 or SLC23A1 | 14977409 Closed in the default model.
MAR08618 | ascorbate [cytosol] => ascorbate [extracellular] | several | - | - | - Closed in the default model.
MAR06275 | ascorbate [extracellular] + 2 Na+ [extracellular] => ascorbate [cytosol] + 2 Na+ [cytosol] | several | - | SLC23A2 or SLC23A1 | 12845532 Closed in the default model.
Transport of L-Ascorbate by Svct1 Or Svct2 Transporter | ascorbate [extracellular] + ATP [cytosol] + H2O [cytosol] + 2 Na+ [extracellular] => ADP [cytosol] + ascorbate [cytosol] + H+ [cytosol] + 2 Na+ [cytosol] + Pi [cytosol] | several | - | SLC23A2 or SLC23A1 | 18094143, 11396616, 17222174 Closed in the default model.
MAR05035 | uridine [cytosol] => uridine [extracellular] | several | - | SLC29A1 or SLC29A2 | 12838422, 12006583, 14747464, 16595656, 17187757, 17279066, 7479738 Closed in the default model.
MAR06351 | Na+ [extracellular] + uridine [extracellular] => Na+ [cytosol] + uridine [cytosol] | several | - | SLC28A2 or SLC28A1 | 12856181, 10772724 Closed in the default model.
MAR07719 | uridine [cytosol] <=> uridine [mitochondria] | several | - | SLC29A1 | -
MAR08862 | uridine [cytosol] => uridine [nucleus] | several | - | - | - Closed in the default model.
MAR07718 | uridine [cytosol] => uridine [lysosome] | several | - | SLC29A3 | - Closed in the default model.
MAR06358 | 2 Na+ [extracellular] + uridine [extracellular] => 2 Na+ [cytosol] + uridine [cytosol] | several | - | SLC28A3 | 12856181 Closed in the default model.
Uridine Transport in via Proton Symport Reversible | H+ [extracellular] + uridine [extracellular] => H+ [cytosol] + uridine [cytosol] | several | - | SLC28A3 | - Closed in the default model.
MAR05039 | deoxyadenosine [extracellular] + Na+ [extracellular] => deoxyadenosine [cytosol] + Na+ [cytosol] | several | - | SLC28A1 | 12856181, 10772724 Closed in the default model.
MAR06367 | deoxyadenosine [cytosol] => deoxyadenosine [extracellular] | several | - | SLC29A1 or SLC29A2 | 12838422, 12006583, 14747464, 16595656, 17187757, 17279066, 7479738 Closed in the default model.
MAR06363 | deoxyadenosine [extracellular] + 2 Na+ [extracellular] => deoxyadenosine [cytosol] + 2 Na+ [cytosol] | several | - | SLC28A3 | 12856181 Closed in the default model.
MAR05040 | deoxycytidine [extracellular] + Na+ [extracellular] => deoxycytidine [cytosol] + Na+ [cytosol] | several | - | SLC28A1 | 12856181, 10772724 Closed in the default model.
MAR06368 | deoxycytidine [cytosol] <=> deoxycytidine [extracellular] | several | - | SLC29A1 or SLC29A2 | 12838422, 12006583, 14747464, 16595656, 17187757, 17279066, 7479738
MAR06364 | deoxycytidine [extracellular] + 2 Na+ [extracellular] => deoxycytidine [cytosol] + 2 Na+ [cytosol] | several | - | SLC28A3 | 12856181 Closed in the default model.
MAR08475 | deoxycytidine [cytosol] => deoxycytidine [mitochondria] | several | - | SLC29A1 or SLC29A2 | 12838422, 12006583, 14747464, 16595656, 17187757, 17279066, 7479738 Closed in the default model.
MAR08476 | deoxycytidine [cytosol] <=> deoxycytidine [nucleus] | several | - | SLC29A1 or SLC29A2 | 12838422, 12006583, 14747464, 16595656, 17187757, 17279066, 7479738
MAR05041 | deoxyguanosine [extracellular] + Na+ [extracellular] => deoxyguanosine [cytosol] + Na+ [cytosol] | several | - | SLC28A2 | 12856181, 10772724
MAR06366 | deoxyguanosine [cytosol] => deoxyguanosine [extracellular] | several | - | SLC29A1 or SLC29A2 | 12838422, 12006583, 14747464, 16595656, 17187757, 17279066, 7479738 Closed in the default model.
MAR06359 | deoxyguanosine [extracellular] + 2 Na+ [extracellular] => deoxyguanosine [cytosol] + 2 Na+ [cytosol] | several | - | SLC28A3 | 12856181 Closed in the default model.
MAR04997 | deoxyguanosine [cytosol] => deoxyguanosine [mitochondria] | several | - | SLC29A1 or SLC29A2 | 12006583, 16595656, 17187757, 3566277
MAR05444 | ATP [cytosol] + H2O [cytosol] + S-glutathionyl-2-4-dinitrobenzene [cytosol] => ADP [cytosol] + H+ [cytosol] + Pi [cytosol] + S-glutathionyl-2-4-dinitrobenzene [extracellular] | several | - | ABCC5 | - Closed in the default model.
MAR05445 | ATP [cytosol] + H2O [cytosol] + S-glutathionyl-ethacrynic acid [cytosol] => ADP [cytosol] + H+ [cytosol] + Pi [cytosol] + S-glutathionyl-ethacrynic acid [extracellular] | several | - | ABCC5 | - Closed in the default model.
MAR05987 | Fe2+ [extracellular] + H+ [extracellular] => Fe2+ [cytosol] + H+ [cytosol] | several | - | SLC11A1 or SLC11A2 or SLC40A1 | 14530970
MAR09197 | Fe2+ [cytosol] => Fe2+ [extracellular] | several | - | SLC40A1 | -
MAR05420 | Fe2+ [cytosol] => Fe2+ [mitochondria] | several | - | SLC25A37 or SLC25A28 | -
Transport of Iron (Fe2+), Mitochondrial | Fe2+ [cytosol] + H+ [inner mitochondria] => Fe2+ [mitochondria] + H+ [mitochondria] | several | - | - | 10383398, 12755454 Closed in the default model.
MAR05989 | H+ [extracellular] + zinc [extracellular] => H+ [cytosol] + zinc [cytosol] | several | - | SLC7A6 or SLC39A14 or SLC11A2 or SLC39A8 or SLC39A5 or SLC39A6 or SLC39A3 or SLC39A1 or SLC39A4 or SLC39A2 or SLC39A10 | 14530970
MAR06370 | zinc [cytosol] => zinc [extracellular] | several | - | SLC30A1 | 12748859
MAR06059 | H+ [extracellular] + thiamin [extracellular] => H+ [cytosol] + thiamin [cytosol] | several | - | SLC19A2 or SLC19A3 | 14770311 Closed in the default model.
Transport of Thiamine | ATP [cytosol] + H2O [cytosol] + thiamin [cytosol] => ADP [cytosol] + H+ [cytosol] + Pi [cytosol] + thiamin [extracellular] | several | - | - | 10964259, 8254515 Closed in the default model.
Thiamine Transprot (Passive - Red Blood Cell) | thiamin [extracellular] => thiamin [cytosol] | several | - | - | 21749716 Closed in the default model.
Thiamine Transport in via Proton Antiport | H+ [cytosol] + thiamin [extracellular] <=> H+ [extracellular] + thiamin [cytosol] | several | - | SLC19A2 or SLC19A3 | -
MAR06109 | bilirubin [extracellular] + HCO3- [cytosol] + S-glutathionyl-2-4-dinitrobenzene [cytosol] => bilirubin [cytosol] + HCO3- [extracellular] + S-glutathionyl-2-4-dinitrobenzene [extracellular] | several | - | SLCO1A2 and SLCO1B3 | 14579113, 11076396 Closed in the default model.
MAR06110 | bilirubin [extracellular] + HCO3- [cytosol] + S-glutathionyl-ethacrynic acid [cytosol] => bilirubin [cytosol] + HCO3- [extracellular] + S-glutathionyl-ethacrynic acid [extracellular] | several | - | SLCO1A2 and SLCO1B3 | 14579113, 11076396 Closed in the default model.
MAR06185 | HCO3- [cytosol] + prostaglandin D2 [extracellular] + S-glutathionyl-2-4-dinitrobenzene [cytosol] => HCO3- [extracellular] + prostaglandin D2 [cytosol] + S-glutathionyl-2-4-dinitrobenzene [extracellular] | several | - | SLCO1B1 | 14579113, 11076396 Closed in the default model.
MAR06186 | HCO3- [cytosol] + prostaglandin D2 [extracellular] + S-glutathionyl-ethacrynic acid [cytosol] => HCO3- [extracellular] + prostaglandin D2 [cytosol] + S-glutathionyl-ethacrynic acid [extracellular] | several | - | SLCO1B1 | 14579113, 11076396 Closed in the default model.
MAR06200 | HCO3- [cytosol] + prostaglandin F2alpha [extracellular] + S-glutathionyl-2-4-dinitrobenzene [cytosol] => HCO3- [extracellular] + prostaglandin F2alpha [cytosol] + S-glutathionyl-2-4-dinitrobenzene [extracellular] | several | - | SLCO1B1 | 14579113, 11076396 Closed in the default model.
MAR06201 | HCO3- [cytosol] + prostaglandin F2alpha [extracellular] + S-glutathionyl-ethacrynic acid [cytosol] => HCO3- [extracellular] + prostaglandin F2alpha [cytosol] + S-glutathionyl-ethacrynic acid [extracellular] | several | - | SLCO1B1 | 14579113, 11076396 Closed in the default model.
MAR06354 | deoxyinosine [extracellular] + Na+ [extracellular] => deoxyinosine [cytosol] + Na+ [cytosol] | several | - | SLC28A2 or SLC28A3 | 12856181, 10772724 Closed in the default model.
MAR06369 | deoxyinosine [cytosol] => deoxyinosine [extracellular] | several | - | SLC29A1 or SLC29A2 | 12838422, 12006583, 14747464, 16595656, 17187757, 17279066, 7479738 Closed in the default model.
MAR06365 | deoxyinosine [extracellular] + 2 Na+ [extracellular] => deoxyinosine [cytosol] + 2 Na+ [cytosol] | several | - | SLC28A3 | 12856181 Closed in the default model.
MAR06991 | nitrite [cytosol] <=> nitrite [extracellular] | several | - | - | -
Nitrite Dioxide Transport, Assumed Diffusion | H+ [extracellular] + nitrite [extracellular] => H+ [cytosol] + nitrite [cytosol] | several | - | - | - Closed in the default model.
MAR07629 | ATP [cytosol] + 2 Ca2+ [cytosol] + H2O [cytosol] => ADP [cytosol] + 2 Ca2+ [extracellular] + H+ [cytosol] + Pi [cytosol] | several | 3.6.3.8 | ATP2C1 or ATP2B4 or ATP2C2 or ATP2B3 or ATP2B1 or ATP2A3 or ATP2B2 or ATP2A2 or ATP2A1 | - Closed in the default model.
Na+/Ca2+-NH4+ Antiport | Ca2+ [extracellular] + 4 Na+ [cytosol] + NH4+ [extracellular] => Ca2+ [cytosol] + 4 Na+ [extracellular] + NH4+ [cytosol] | several | - | SLC24A1 or SLC24A2 | 10484410, 10662833, 11294880, 12379639, 14770312, 9478004 Closed in the default model.
MAR07630 | Ca2+ [cytosol] + 3 Na+ [extracellular] => Ca2+ [extracellular] + 3 Na+ [cytosol] | several | - | SLC8A3 or SLC8A2 or SLC8A1 | - Closed in the default model.
Calcium (Ca+2) Transport via Diffusion (Extracellular to Cytosol) | Ca2+ [extracellular] => Ca2+ [cytosol] | several | - | - | 21749716 Closed in the default model.
MAR07631 | Ca2+ [cytosol] + K+ [cytosol] + 4 Na+ [extracellular] => Ca2+ [extracellular] + K+ [extracellular] + 4 Na+ [cytosol] | several | - | SLC24A1 or SLC24A4 or SLC24A2 or SLC24A3 or SLC24A5 | - Closed in the default model.
MAR07632 | Ca2+ [cytosol] + 4 Na+ [extracellular] + NH3 [cytosol] => Ca2+ [extracellular] + 4 Na+ [cytosol] + NH3 [extracellular] | several | - | SLC24A1 or SLC24A2 | - Closed in the default model.
Ca ATPase | ATP [cytosol] + Ca2+ [cytosol] + H2O [cytosol] => ADP [cytosol] + Ca2+ [extracellular] + H+ [extracellular] + Pi [cytosol] | several | 3.6.3.6 | ATP2B4 or ATP2B3 or ATP2B1 or ATP2B2 | 7876199, 8396145 Closed in the default model.
Transport of Homocarnosine | Ca2+ [cytosol] + H+ [extracellular] + homocarnosine [cytosol] => Ca2+ [extracellular] + H+ [cytosol] + homocarnosine [extracellular] | several | - | - | 24514908 Closed in the default model.
MAR07639 | D-aspartate [extracellular] + H+ [extracellular] + K+ [cytosol] + 3 Na+ [extracellular] => D-aspartate [cytosol] + H+ [cytosol] + K+ [extracellular] + 3 Na+ [cytosol] | several | - | SLC1A3 or SLC1A6 or SLC1A1 or SLC1A2 or SLC1A7 | - Closed in the default model.
MAR07640 | D-aspartate [cytosol] <=> D-aspartate [peroxisome] | several | - | - | -
D-Aspartate Transport, Extracellular | D-aspartate [cytosol] <=> D-aspartate [extracellular] | several | - | - | -
MAR07650 | ATP [cytosol] + estradiol-17beta 3-glucuronide [cytosol] + H2O [cytosol] => ADP [cytosol] + estradiol-17beta 3-glucuronide [extracellular] + H+ [cytosol] + Pi [cytosol] | several | - | ABCC4 | -
MAR07651 | estradiol-17beta 3-glucuronide [extracellular] + HCO3- [cytosol] => estradiol-17beta 3-glucuronide [cytosol] + HCO3- [extracellular] | several | - | SLCO1A2 or SLCO4A1 or SLCO1B3 or SLCO1B1 or SLCO1C1 | - Closed in the default model.
MAR07649 | estradiol-17beta 3-glucuronide [cytosol] <=> estradiol-17beta 3-glucuronide [endoplasmic reticulum] | several | - | SLCO1A2 or SLCO4A1 or SLCO1B3 or SLCO1B1 or SLCO1C1 | -
17Beta-Estradiol 3-Glucosiduronic Acid Transport by ABCa8 | ATP [cytosol] + estradiol-17beta 3-glucuronide [extracellular] + H2O [cytosol] => ADP [cytosol] + estradiol-17beta 3-glucuronide [cytosol] + H+ [cytosol] + Pi [cytosol] | several | - | ABCA8 | - Closed in the default model.
MAR07666 | biotin [extracellular] + H+ [extracellular] => biotin [cytosol] + H+ [cytosol] | several | - | SLC16A1 | -
MAR07665 | biotin [cytosol] => biotin [nucleus] | several | - | - | - Closed in the default model.
Release of Biotin Across the Basolatral Membrane | biotin [cytosol] => biotin [extracellular] | several | - | - | 1953660, 21749321
MAR07667 | ATP [cytosol] + biotin [extracellular] + H2O [cytosol] + 2 Na+ [extracellular] => ADP [cytosol] + biotin [cytosol] + H+ [cytosol] + 2 Na+ [cytosol] + Pi [cytosol] | several | - | SLC5A6 | -
MAR09609 | biotin [extracellular] + 2 Na+ [extracellular] => biotin [cytosol] + 2 Na+ [cytosol] | several | - | SLC5A6 | -
Biotin Transport via Sodium Symport | ATP [cytosol] + biotin [extracellular] + H2O [cytosol] + Na+ [extracellular] => ADP [cytosol] + biotin [cytosol] + H+ [cytosol] + Na+ [cytosol] + Pi [cytosol] | several | - | SLC5A6 | 10329687, 10334869, 12646417, 15561972, 9516450
Biotin Uptake (Antiport) | biotin [extracellular] + H+ [cytosol] => biotin [cytosol] + H+ [extracellular] | several | - | SLC19A3 | 14770311, 15623830 Closed in the default model.
MAR08015 | vitamin D3 [cytosol] => vitamin D3 [extracellular] | several | - | - | -
MAR08076 | 2 HCO3- [cytosol] + Na+ [cytosol] => 2 HCO3- [extracellular] + Na+ [extracellular] | several | - | SLC4A7 or SLC4A4 or SLC4A9 or SLC4A5 | - Closed in the default model.
MAR08077 | 3 HCO3- [cytosol] + Na+ [cytosol] => 3 HCO3- [extracellular] + Na+ [extracellular] | several | - | SLC4A7 or SLC4A4 or SLC4A9 or SLC4A5 | - Closed in the default model.
MAR08364 | acetone [extracellular] + H+ [extracellular] => acetone [cytosol] + H+ [cytosol] | several | - | SLC16A7 or SLC16A3 or SLC16A1 | -
MAR08365 | acetone [cytosol] + H+ [inner mitochondria] => acetone [mitochondria] + H+ [mitochondria] | several | - | SLC16A1 | -
Free Diffusion | acetone [mitochondria] => acetone [extracellular] | several | - | - | 4358819
MAR08635 | bilirubin [extracellular] + HCO3- [cytosol] => bilirubin [cytosol] + HCO3- [extracellular] | several | - | SLCO1B1 | - Closed in the default model.
MAR08922 | 2 ATP [cytosol] + 2 H2O [cytosol] + 3 L-metanephrine [cytosol] => 2 ADP [cytosol] + 2 H+ [cytosol] + 3 L-metanephrine [extracellular] + 2 Pi [cytosol] | several | - | - | -
Transport of Metanephrine | L-metanephrine [extracellular] => L-metanephrine [cytosol] | several | - | - | 24870542 Closed in the default model.
Metanephrine Secretion via Secretory Vesicle (ATP Driven) | ATP [cytosol] + H2O [cytosol] + L-metanephrine [cytosol] => ADP [cytosol] + H+ [cytosol] + L-metanephrine [extracellular] + Pi [cytosol] | several | 1.1.1.37 | - | - Closed in the default model.
MAR08923 | ATP [cytosol] + H2O [cytosol] + phylloquinone [extracellular] => ADP [cytosol] + H+ [cytosol] + phylloquinone [cytosol] + Pi [cytosol] | several | - | - | - Closed in the default model.
Transport of Vitamin K into Lymph | phylloquinone [cytosol] => phylloquinone [extracellular] | several | - | - | 18841274 Closed in the default model.
MAR08929 | D-proline [extracellular] + H+ [extracellular] => D-proline [cytosol] + H+ [cytosol] | several | - | SLC36A1 | - Closed in the default model.
D-Proline Transport, Extracellular | D-proline [cytosol] => D-proline [extracellular] | several | - | - | - Closed in the default model.
MAR08932 | HCO3- [cytosol] + prostaglandin D2 [extracellular] => HCO3- [extracellular] + prostaglandin D2 [cytosol] | several | - | SLCO2A1 | - Closed in the default model.
MAR09178 | etiocholanolone [cytosol] <=> etiocholanolone [extracellular] | several | - | - | -
MAR09180 | D-ornithine [cytosol] => D-ornithine [extracellular] | several | - | - | - Closed in the default model.
Transport of Ornithine, Extracellular Space | D-ornithine [cytosol] + H+ [extracellular] <=> D-ornithine [extracellular] + H+ [cytosol] | several | - | - | 12807890
MAR09195 | creatinine [cytosol] <=> creatinine [extracellular] | several | - | SLC22A2 | -
MAR09619 | creatinine [extracellular] + H+ [extracellular] => creatinine [cytosol] + H+ [cytosol] | several | - | SLC47A1 or SLC47A2 | - Closed in the default model.
MAR09649 | coproporphyrin I [cytosol] <=> coproporphyrin I [extracellular] | several | - | - | -
Transport by OATP1B Carriers into Extracellular Space | coproporphyrin I [extracellular] + HCO3- [cytosol] => coproporphyrin I [cytosol] + HCO3- [extracellular] | several | - | SLCO1B3 or SLCO1B1 | 26383540 Closed in the default model.
Transport by Atb Binding Cassette Transporter ABCc2 into Extracellular Space | ATP [cytosol] + coproporphyrin I [cytosol] + H2O [cytosol] => ADP [cytosol] + coproporphyrin I [extracellular] + H+ [cytosol] + Pi [cytosol] | several | 3.6.3.44 | ABCC2 | 19656454 Closed in the default model.
MAR09650 | coproporphyrin III [cytosol] <=> coproporphyrin III [extracellular] | several | - | - | -
Transport by OATP1B Carriers into Extracellular Space | coproporphyrin III [extracellular] + HCO3- [cytosol] => coproporphyrin III [cytosol] + HCO3- [extracellular] | several | 3.6.3.44 | SLCO1B3 or SLCO1B1 or SLCO2B1 | 26383540 Closed in the default model.
Transport by Atb Binding Cassette Transporter ABCc2 into Extracellular Space | ATP [cytosol] + coproporphyrin III [cytosol] + H2O [cytosol] => ADP [cytosol] + coproporphyrin III [extracellular] + H+ [cytosol] + Pi [cytosol] | several | - | ABCC2 or ABCB6 | 19656454, 25573285 Closed in the default model.
MAR02116 | vitamin D3 [cytosol] + H+ [inner mitochondria] => H+ [mitochondria] + vitamin D3 [mitochondria] | several | - | FOSL1 | -
Vitamin D3 Transport from Mitochondria | vitamin D3 [mitochondria] => vitamin D3 [cytosol] | several | - | - | - Closed in the default model.
Vitamin D3 Transport in Mitochondria | vitamin D3 [cytosol] => vitamin D3 [mitochondria] | several | - | - | - Closed in the default model.
MAR02127 | calcitriol [cytosol] <=> calcitriol [mitochondria] | several | - | - | -
MAR02141 | calcitriol + H+ + NADPH + O2 => calcitetrol + H2O + NADP+ | mitochondria | 1.14.13.126 | CYP24A1 | -
MAR04743 | 5-aminolevulinate [cytosol] <=> 5-aminolevulinate [mitochondria] | several | - | - | -
MAR06332 | ATP [mitochondria] + dADP [cytosol] => ATP [cytosol] + dADP [mitochondria] | several | - | SLC25A19 | 14598172
MAR07804 | dADP [mitochondria] + dCDP [cytosol] <=> dADP [cytosol] + dCDP [mitochondria] | several | - | SLC25A19 | -
MAR06335 | ADP [mitochondria] + dADP [cytosol] => ADP [cytosol] + dADP [mitochondria] | several | - | SLC25A19 | 14598172
MAR07806 | dADP [mitochondria] + dGDP [cytosol] <=> dADP [cytosol] + dGDP [mitochondria] | several | - | SLC25A19 | -
MAR07812 | dADP [cytosol] + dUDP [mitochondria] <=> dADP [mitochondria] + dUDP [cytosol] | several | - | SLC25A19 | -
MAR07820 | dADP [cytosol] + dTDP [mitochondria] <=> dADP [mitochondria] + dTDP [cytosol] | several | - | SLC25A19 | -
MAR07831 | dADP [mitochondria] + dUTP [cytosol] => dADP [cytosol] + dUTP [mitochondria] | several | - | SLC25A19 | -
MAR07838 | dADP [mitochondria] + dTTP [cytosol] => dADP [cytosol] + dTTP [mitochondria] | several | - | SLC25A19 | -
MAR07844 | dADP [mitochondria] + dCTP [cytosol] => dADP [cytosol] + dCTP [mitochondria] | several | - | SLC25A19 | -
MAR07847 | dADP [mitochondria] + dGTP [cytosol] => dADP [cytosol] + dGTP [mitochondria] | several | - | SLC25A19 | -
MAR07854 | dADP [mitochondria] + dATP [cytosol] => dADP [cytosol] + dATP [mitochondria] | several | - | SLC25A19 | -
MAR07808 | dTDP [cytosol] + dUDP [mitochondria] <=> dTDP [mitochondria] + dUDP [cytosol] | several | - | SLC25A19 | -
MAR07818 | dGDP [cytosol] + dTDP [mitochondria] <=> dGDP [mitochondria] + dTDP [cytosol] | several | - | SLC25A19 | -
MAR07810 | dGDP [cytosol] + dUDP [mitochondria] <=> dGDP [mitochondria] + dUDP [cytosol] | several | - | SLC25A19 | -
MAR07824 | dCDP [mitochondria] + dGDP [cytosol] <=> dCDP [cytosol] + dGDP [mitochondria] | several | - | SLC25A19 | -
MAR07814 | dCDP [cytosol] + dUDP [mitochondria] <=> dCDP [mitochondria] + dUDP [cytosol] | several | - | SLC25A19 | -
MAR07822 | dCDP [cytosol] + dTDP [mitochondria] <=> dCDP [mitochondria] + dTDP [cytosol] | several | - | SLC25A19 | -
MAR07830 | dATP [cytosol] + dCDP [mitochondria] => dATP [mitochondria] + dCDP [cytosol] | several | - | SLC25A19 | -
MAR07825 | ADP [mitochondria] + dCDP [cytosol] => ADP [cytosol] + dCDP [mitochondria] | several | - | SLC25A19 | -
MAR07832 | dCDP [mitochondria] + dUTP [cytosol] => dCDP [cytosol] + dUTP [mitochondria] | several | - | SLC25A19 | -
MAR07826 | ATP [mitochondria] + dCDP [cytosol] => ATP [cytosol] + dCDP [mitochondria] | several | - | SLC25A19 | -
MAR07840 | dCDP [mitochondria] + dTTP [cytosol] => dCDP [cytosol] + dTTP [mitochondria] | several | - | SLC25A19 | -
MAR07841 | dCDP [mitochondria] + dCTP [cytosol] => dCDP [cytosol] + dCTP [mitochondria] | several | - | SLC25A19 | -
MAR07852 | dCDP [mitochondria] + dGTP [cytosol] => dCDP [cytosol] + dGTP [mitochondria] | several | - | SLC25A19 | -
MAR07815 | ATP [mitochondria] + dTDP [cytosol] => ATP [cytosol] + dTDP [mitochondria] | several | - | SLC25A19 | -
MAR07827 | dTDP [mitochondria] + dUTP [cytosol] => dTDP [cytosol] + dUTP [mitochondria] | several | - | SLC25A19 | -
MAR07816 | ADP [mitochondria] + dTDP [cytosol] => ADP [cytosol] + dTDP [mitochondria] | several | - | SLC25A19 | -
MAR07836 | dTDP [mitochondria] + dTTP [cytosol] => dTDP [cytosol] + dTTP [mitochondria] | several | - | SLC25A19 | -
MAR07856 | dTDP [cytosol] => dTDP [nucleus] | several | - | - | - Closed in the default model.
MAR07848 | dATP [cytosol] + dTDP [mitochondria] => dATP [mitochondria] + dTDP [cytosol] | several | - | SLC25A19 | -
MAR07850 | dGTP [cytosol] + dTDP [mitochondria] => dGTP [mitochondria] + dTDP [cytosol] | several | - | SLC25A19 | -
MAR06334 | ATP [mitochondria] + dUDP [cytosol] => ATP [cytosol] + dUDP [mitochondria] | several | - | SLC25A19 | 14598172
MAR07828 | dUDP [mitochondria] + dUTP [cytosol] => dUDP [cytosol] + dUTP [mitochondria] | several | - | SLC25A19 | -
MAR06337 | ADP [mitochondria] + dUDP [cytosol] => ADP [cytosol] + dUDP [mitochondria] | several | - | SLC25A19 | 14598172
MAR07835 | dTTP [cytosol] + dUDP [mitochondria] => dTTP [mitochondria] + dUDP [cytosol] | several | - | SLC25A19 | -
MAR07858 | dUDP [cytosol] => dUDP [nucleus] | several | - | - | - Closed in the default model.
MAR07839 | dATP [cytosol] + dUDP [mitochondria] => dATP [mitochondria] + dUDP [cytosol] | several | - | SLC25A19 | -
MAR07842 | dCTP [cytosol] + dUDP [mitochondria] => dCTP [mitochondria] + dUDP [cytosol] | several | - | SLC25A19 | -
MAR07849 | dGTP [cytosol] + dUDP [mitochondria] => dGTP [mitochondria] + dUDP [cytosol] | several | - | SLC25A19 | -
MAR07829 | dGDP [mitochondria] + dUTP [cytosol] => dGDP [cytosol] + dUTP [mitochondria] | several | - | SLC25A19 | -
MAR06333 | ATP [mitochondria] + dGDP [cytosol] => ATP [cytosol] + dGDP [mitochondria] | several | - | SLC25A19 | 14598172
MAR07837 | dGDP [mitochondria] + dTTP [cytosol] => dGDP [cytosol] + dTTP [mitochondria] | several | - | SLC25A19 | -
MAR06336 | ADP [mitochondria] + dGDP [cytosol] => ADP [cytosol] + dGDP [mitochondria] | several | - | SLC25A19 | 14598172
MAR07843 | dCTP [cytosol] + dGDP [mitochondria] => dCTP [mitochondria] + dGDP [cytosol] | several | - | SLC25A19 | -
MAR07851 | dGDP [mitochondria] + dGTP [cytosol] => dGDP [cytosol] + dGTP [mitochondria] | several | - | SLC25A19 | -
MAR07853 | dATP [cytosol] + dGDP [mitochondria] => dATP [mitochondria] + dGDP [cytosol] | several | - | SLC25A19 | -
MAR09179 | D-ornithine [cytosol] <=> D-ornithine [peroxisome] | several | - | - | -
Transport of Ornithine, Peroxisomal | D-ornithine [peroxisome] + H+ [cytosol] => D-ornithine [cytosol] + H+ [peroxisome] | several | - | - | 12807890 Closed in the default model.
MAR05424 | N-acetylneuraminate [cytosol] <=> N-acetylneuraminate [nucleus] | several | - | - | -
MAR08828 | PI pool [cytosol] <=> PI pool [nucleus] | several | - | - | -
MAR08894 | GMP [cytosol] => GMP [nucleus] | several | - | - | - Closed in the default model.
MAR07196 | H+ [cytosol] + N-acetylneuraminate [cytosol] <=> H+ [lysosome] + N-acetylneuraminate [lysosome] | several | - | SLC17A5 | -
MAR07727 | GMP [cytosol] => GMP [lysosome] | several | - | - | - Closed in the default model.
MAR07331 | GMP [cytosol] <=> GMP [Golgi apparatus] | several | - | - | -
MAR07733 | GDP-L-fucose [cytosol] + GMP [Golgi apparatus] <=> GDP-L-fucose [Golgi apparatus] + GMP [cytosol] | several | - | SLC35C1 | -
MAR01672 | 7alpha-hydroxycholest-4-en-3-one [cytosol] <=> 7alpha-hydroxycholest-4-en-3-one [endoplasmic reticulum] | several | - | - | 12543708
Active Transport | 7alpha-hydroxycholest-4-en-3-one [endoplasmic reticulum] + ATP [endoplasmic reticulum] + H2O [endoplasmic reticulum] => 7alpha-hydroxycholest-4-en-3-one [cytosol] + ADP [endoplasmic reticulum] + H+ [endoplasmic reticulum] + Pi [endoplasmic reticulum] | several | - | - | 12543708 Closed in the default model.
Transport of 7Alpha-Hydroxycholest-4-En-3-One, Active Transport | 7alpha-hydroxycholest-4-en-3-one [cytosol] + ATP [cytosol] + H2O [cytosol] => ADP [cytosol] + H+ [cytosol] + Pi [cytosol] + 7alpha-hydroxycholest-4-en-3-one [extracellular] | several | - | ABCB11 or ABCC3 or ABCC11 | 19498215 Closed in the default model.
Transport of 7Alpha-Hydroxycholest-4-En-3-One, Sodium Symport | 7alpha-hydroxycholest-4-en-3-one [cytosol] + Na+ [cytosol] <=> Na+ [extracellular] + 7alpha-hydroxycholest-4-en-3-one [extracellular] | several | - | SLC10A1 | 19498215
MAR05203 | apoB100 [cytosol] => apoB100 [endoplasmic reticulum] | several | - | - | 12006608 Closed in the default model.
MAR05211 | apoE [cytosol] => apoE [endoplasmic reticulum] | several | - | - | 12006608 Closed in the default model.
MAR09177 | etiocholanolone [cytosol] <=> etiocholanolone [endoplasmic reticulum] | several | - | - | -
Transport of 3Alpha-Hydroxy-5Beta-Androstan-17-One, Endoplasmatic Reticulum | ATP [cytosol] + etiocholanolone [endoplasmic reticulum] + H2O [cytosol] => ADP [cytosol] + etiocholanolone [cytosol] + H+ [cytosol] + Pi [cytosol] | several | - | - | 15290871 Closed in the default model.
Transport of 3Alpha-Hydroxy-5Beta-Androstan-17-One, Extracellular | ATP [cytosol] + etiocholanolone [cytosol] + H2O [cytosol] => ADP [cytosol] + etiocholanolone [extracellular] + H+ [cytosol] + Pi [cytosol] | several | - | ABCB1 | 15290871
Transport of Pristanoyl Coenzyme A, Peroxisomal | Pristanoyl Coenzyme A [peroxisome] <=> Pristanoyl Coenzyme A [cytosol] | several | - | - | -
Transport of Pristanoylcoa from Cytosol to Peroxisomes. | ATP [cytosol] + H2O [cytosol] + Pristanoyl Coenzyme A [cytosol] => ADP [cytosol] + H+ [cytosol] + Pi [cytosol] + Pristanoyl Coenzyme A [peroxisome] | several | - | ABCD3 | 11356164 Closed in the default model.
Phosphatidylserine Flippase | ATP [cytosol] + H2O [cytosol] + PS-LD pool [extracellular] => ADP [cytosol] + H+ [cytosol] + Pi [cytosol] + PS-LD pool [cytosol] | several | - | ATP8A1 or ATP10A | 10198212, 10856717, 11353404 Closed in the default model.
Phosphatidylserine Flippase | ATP [cytosol] + H2O [cytosol] + PS-LD pool [cytosol] => ADP [cytosol] + H+ [cytosol] + Pi [cytosol] + PS-LD pool [mitochondria] | several | - | ATP8A1 or ATP10A | 10198212, 10856717, 11353404
Transport of Phosphatidylserine | PS-LD pool [extracellular] <=> PS-LD pool [cytosol] | several | 2.7.8.8 | - | -
Phosphatidylserine Transport by ABCa1 | ATP [cytosol] + H2O [cytosol] + PS-LD pool [cytosol] => ADP [cytosol] + H+ [cytosol] + Pi [cytosol] + PS-LD pool [extracellular] | several | - | ABCA1 | - Closed in the default model.
Cholesterol Ester Transporter | cholesterol-ester pool [extracellular] <=> cholesterol-ester pool [cytosol] | several | - | - | 12840657
Transport of Cholesterol Ester | cholesterol-ester pool [cytosol] => cholesterol-ester pool [extracellular] | several | - | - | - Closed in the default model.
Free Diffusion | HCO3- [cytosol] => HCO3- [mitochondria] | several | - | - | 911815 Closed in the default model.
Release of B12 by SIMPle Diffusion | cobamide-coenzyme [cytosol] => cobamide-coenzyme [extracellular] | several | - | - | - Closed in the default model.
Transport of Adenosylcobalamin into the Intestine | cobamide-coenzyme [extracellular] => cobamide-coenzyme [cytosol] | several | - | CUBN and CBLIF and AMN | 19832808 Closed in the default model.
Transport of Glycylproline by the Apical Pept1 Amino Acid Transporters | H+ [extracellular] + Glycylproline [extracellular] => H+ [cytosol] + Glycylproline [cytosol] | several | - | SLC15A1 | 7858848, 14965252, 14977407, 10330047 Closed in the default model.
Transport of Glycylproline | Glycylproline [cytosol] <=> Glycylproline [extracellular] | several | - | - | 24870542
Transport of Leucylleucine by the Apical Pept1 Amino Acid Transporters | H+ [extracellular] + Leucylleucine [extracellular] => H+ [cytosol] + Leucylleucine [cytosol] | several | - | SLC15A1 | 7858848, 14965252, 14977407, 10330047 Closed in the default model.
Transport of Leucylleucine, Reversible | Leucylleucine [cytosol] <=> Leucylleucine [extracellular] | several | - | - | 24870542
Transport of Prolylglycine by the Apical Pept1 Amino Acid Transporters | H+ [extracellular] + L-Prolinylglycine [extracellular] => H+ [cytosol] + L-Prolinylglycine [cytosol] | several | - | SLC15A1 | 7858848, 14965252, 14977407, 10330047 Closed in the default model.
Transport of Prolylglycine | L-Prolinylglycine [cytosol] <=> L-Prolinylglycine [extracellular] | several | - | - | 24870542
Vitamin Transport by ABCa4 | ATP [cytosol] + H2O [cytosol] + retinal [extracellular] => ADP [cytosol] + H+ [cytosol] + Pi [cytosol] + retinal [cytosol] | several | - | ABCA4 | - Closed in the default model.
Transport of Retinal | retinal [cytosol] <=> retinal [extracellular] | several | - | - | 24870542
Transport of O-Propanoylcarnitine | Na+ [cytosol] + O-propanoylcarnitine [cytosol] => Na+ [extracellular] + O-propanoylcarnitine [extracellular] | several | - | SLC22A5 | -
Transport of O-Propanoylcarnitine | O-propanoylcarnitine [extracellular] => O-propanoylcarnitine [cytosol] | several | - | - | - Closed in the default model.
Transport of O-Propanoylcarnitine, Sodium Symport | O-propanoylcarnitine [cytosol] => O-propanoylcarnitine [extracellular] | several | - | - | - Closed in the default model.
Transport of 6Z,9Z-Octadecadienoylcarnitine | (6Z,9Z)-octadecadienoylcarnitine [cytosol] + Na+ [cytosol] => Na+ [extracellular] + (6Z,9Z)-octadecadienoylcarnitine [extracellular] | several | - | SLC22A5 | -
Transport of 6Z,9Z-Octadecadienoylcarnitine | (6Z,9Z)-octadecadienoylcarnitine [extracellular] <=> (6Z,9Z)-octadecadienoylcarnitine [cytosol] | several | - | - | -
Transport of L-Oleoylcarnitine | Na+ [cytosol] + octadecenoylcarnitine(5) [cytosol] => Na+ [extracellular] + octadecenoylcarnitine(5) [extracellular] | several | - | SLC22A5 | -
Transport of L-Oleoylcarnitine | octadecenoylcarnitine(5) [extracellular] <=> octadecenoylcarnitine(5) [cytosol] | several | - | - | -
Transport of O-Octadecanoyl-R-Carnitine | Na+ [cytosol] + stearoylcarnitine [cytosol] => Na+ [extracellular] + stearoylcarnitine [extracellular] | several | - | SLC22A5 | -
Transport of O-Octadecanoyl-R-Carnitine | stearoylcarnitine [extracellular] <=> stearoylcarnitine [cytosol] | several | - | - | -
Transport of Palmitoleoyl-Carnitine | Na+ [cytosol] + palmitoleoyl-carnitine [cytosol] => Na+ [extracellular] + palmitoleoyl-carnitine [extracellular] | several | - | SLC22A5 | -
Transport of Palmitoleoyl-Carnitine | palmitoleoyl-carnitine [extracellular] <=> palmitoleoyl-carnitine [cytosol] | several | - | - | -
Transport of Elaidic Carnitine, Sodium Symport | (9E)-octadecenoylcarnitine [cytosol] + Na+ [cytosol] => Na+ [extracellular] + (9E)-octadecenoylcarnitine [extracellular] | several | 3.1.1.4 | - | - Closed in the default model.
Transport of Elaidic Carnitine | (9E)-octadecenoylcarnitine [extracellular] => (9E)-octadecenoylcarnitine [cytosol] | several | - | - | - Closed in the default model.

Subsystem: Transport reactions